# Degradation of aromatic compounds - Staphylococcus haemolyticus JCSC1435
KEGG pathway sha01220
Organism: Staphylococcus haemolyticus JCSC1435 (Prokaryotes > Bacteria > Bacilli > Staphylococcus)
Genes are placed on KEGG's reference pathway by orthology. The organism may not use every step.
Class: Pathway map

Reactions:
- Catechol => 2-Hydroxymuconate semialdehyde. Catechol + Oxygen <=> 2-Hydroxymuconate semialdehyde (R00816, EC 1.13.11.2). Catalysed by catechol 2,3-dioxygenase: unnamed protein product (SH0549), unnamed protein product (SH1720).
- 2-Hydroxymuconate <=> gamma-Oxalocrotonate (R03966, EC 5.3.2.6). Catalysed by 4-oxalocrotonate tautomerase: SH1546.
- 2-Hydroxy-2,4-pentadienoate => 4-Hydroxy-2-oxopentanoate. 2-Hydroxy-2,4-pentadienoate + H2O <=> 4-Hydroxy-2-oxopentanoate (R02601, EC 4.2.1.80). Catalysed by 2-keto-4-pentenoate hydratase: unnamed protein product (SH2591).
- 4-Methylcatechol => 2-Hydroxy-5-methyl-cis,cis-muconic semialdehyde. 4-Methylcatechol + Oxygen <=> 2-Hydroxy-5-methyl-cis,cis-muconic semialdehyde (R05295, EC 1.13.11.2). Catalysed by catechol 2,3-dioxygenase: unnamed protein product.
- 2-Hydroxy-5-methyl-cis,cis-muconate <=> 2-Oxo-5-methyl-cis-muconate (R05389, EC 5.3.2.6). Catalysed by 4-oxalocrotonate tautomerase: SH1546.
- 2,3-Dihydroxytoluene => 2-Hydroxy-6-keto-2,4-heptadienoate. 2,3-Dihydroxytoluene + Oxygen <=> 2-Hydroxy-6-keto-2,4-heptadienoate (R04089, EC 1.13.11.2). Catalysed by catechol 2,3-dioxygenase: unnamed protein product.
- 3-Vinylcatechol => 2-Hydroxy-6-oxoocta-2,4,7-trienoate. 3-Vinylcatechol + Oxygen <=> 2-Hydroxy-6-oxoocta-2,4,7-trienoate (R05404, EC 1.13.11.2). Catalysed by catechol 2,3-dioxygenase: unnamed protein product.
